Membrane Lipid Metabolism in Bacillus subtilis subsp. subtilis str. 168
Subsystem of iBB1018 (extrevaro/e-merlin), a genome-scale metabolic model of Bacillus subtilis subsp. subtilis str. 168. It holds 21 reactions and 13 genes.
The model file names no subsystems; reactions are grouped by the subsystem or pathway that their identifiers have in BiGG, VMH, KEGG or MetaCyc, so a group may be only a fragment of its pathway.

1. Acetyl-CoAacetyl-CoA C-acetyltransferase, EC 2.3.1.9
   2 Acetyl-CoA ⇌ Acetoacetyl-CoA + Coenzyme_A  (cytosol)
   Genes: yhfS [BSU_10350] or mmgA [BSU_24170] or fadA [BSU_32830]

2. Acetyl-CoA C-acyltransferase (butanoyl-CoA) (r), EC 2.3.1.16, 2.3.1.9
   Acetyl-CoA + Butyryl-CoA ⇌ 3-Oxohexanoyl-CoA + Coenzyme_A  (cytosol)
   Genes: fadA [BSU_32830] or yhfS [BSU_10350] or mmgA [BSU_24170]

3. (S)-Hydroxyhexanoyl-CoANAD+ oxidoreductase, EC 1.1.1.211, 1.1.1.35
   (S)-Hydroxyhexanoyl-CoA + Nicotinamide adenine dinucleotide ⇌ 3-Oxohexanoyl-CoA + H + Nicotinamide adenine dinucleotide reduced  (cytosol)
   Genes: fadN [BSU_32840]

4. Acetyl-CoA C-acyltransferase (hexanoyl-CoA) (r), EC 2.3.1.9
   Acetyl-CoA + Hexanoyl-CoA ⇌ 3-Oxooctanoyl-CoA + Coenzyme_A  (cytosol)
   Genes: fadA [BSU_32830] or yhfS [BSU_10350] or mmgA [BSU_24170]

5. (S)-Hydroxyoctanoyl-CoANAD+ oxidoreductase, EC 1.1.1.211, 1.1.1.35
   (S)-Hydroxyoctanoyl-CoA + Nicotinamide adenine dinucleotide ⇌ 3-Oxooctanoyl-CoA + H + Nicotinamide adenine dinucleotide reduced  (cytosol)
   Genes: fadN [BSU_32840]

6. Octanoyl-CoAacetyl-CoA C-acyltransferase, EC 2.3.1.16, 2.3.1.9
   Acetyl-CoA + Octanoyl-CoA ⇌ 3-Oxodecanoyl-CoA + Coenzyme_A  (cytosol)
   Genes: fadA [BSU_32830] or yhfS [BSU_10350] or mmgA [BSU_24170]

7. (S)-Hydroxydecanoyl-CoANAD+ oxidoreductase, EC 1.1.1.211, 1.1.1.35
   (S)-Hydroxydecanoyl-CoA + Nicotinamide adenine dinucleotide ⇌ 3-Oxodecanoyl-CoA + H + Nicotinamide adenine dinucleotide reduced  (cytosol)
   Genes: fadN [BSU_32840]

8. Acetyl-CoA C-acyltransferase (tetradecanoyl-CoA) (r), EC 2.3.1.155, 2.3.1.16, 2.3.1.9
   Acetyl-CoA + Myristoyl-CoA ⇌ 3-Oxopalmitoyl-CoA + Coenzyme_A  (cytosol)
   Genes: fadA [BSU_32830] or yhfS [BSU_10350] or mmgA [BSU_24170]

9. (S)-3-Hydroxyhexadecanoyl-CoANAD+ oxidoreductase, EC 1.1.1.211, 1.1.1.35
   (S)-3-Hydroxyhexadecanoyl-CoA + Nicotinamide adenine dinucleotide ⇌ 3-Oxopalmitoyl-CoA + H + Nicotinamide adenine dinucleotide reduced  (cytosol)
   Genes: fadN [BSU_32840]

10. acetyl-CoA[acyl-carrier-protein] S-acetyltransferase, EC 2.3.1.-, 2.3.1.179, 2.3.1.180
   Acetyl-CoA + ACP ⇌ Acetyl-ACP + Coenzyme_A  (cytosol)
   Genes: (fabHA [BSU_11330] and fabF [BSU_11340]) or (fabHB [BSU_10170] and fabF [BSU_11340])

11. malonyl-ACP[acyl-carrier-protein] transferase, EC 2.3.1.-, 2.3.1.0, 2.3.1.39
   ACP + Malonyl-CoA ⇌ Coenzyme_A + Malonyl-acyl-carrierprotein  (cytosol)
   Genes: fabD [BSU_15900]

12. acetyl CoA carboxylase, EC 6.4.1.2
   Acetyl-CoA + ATP + Bicarbonate → ADP + H + Malonyl-CoA + Phosphate  (cytosol)
   Genes: accD [BSU_29210] and accA [BSU_29200]

13. 3 hydroxyacyl CoA dehydratase 3 hydroxybutanoyl CoA, EC 4.2.1.150, 4.2.1.17, 4.2.1.55
   (S)-3-Hydroxybutanoyl-CoA ⇌ Crotonyl-CoA + H2O  (cytosol)
   Genes: pksI [BSU_17170] or fadB [BSU_28540]

14. (S)-Hydroxyhexanoyl-CoA hydro-lyase, EC 4.2.1.17, 4.2.1.74
   (S)-Hydroxyhexanoyl-CoA ⇌ H2O + (2E)-Hexenoyl-CoA  (cytosol)
   Genes: pksI [BSU_17170] or fadB [BSU_28540]

15. (S)-Hydroxyoctanoyl-CoA hydro-lyase, EC 4.2.1.17, 4.2.1.74
   (S)-Hydroxyoctanoyl-CoA ⇌ H2O + (2E)-Octenoyl-CoA  (cytosol)
   Genes: pksI [BSU_17170] or fadB [BSU_28540]

16. (S)-Hydroxydecanoyl-CoA hydro-lyase, EC 4.2.1.17, 4.2.1.74
   (S)-Hydroxydecanoyl-CoA ⇌ (2E)-Decenoyl-CoA + H2O  (cytosol)
   Genes: pksI [BSU_17170] or fadB [BSU_28540]

17. (S)-3-Hydroxytetradecanoyl-CoA hydro-lyase, EC 4.2.1.17, 4.2.1.74
   (S)-3-Hydroxytetradecanoyl-CoA ⇌ H2O + (2E)-Tetradecenoyl-CoA  (cytosol)
   Genes: pksI [BSU_17170] or fadB [BSU_28540]

18. (S)-3-Hydroxyhexadecanoyl-CoA hydro-lyase, EC 4.2.1.17, 4.2.1.74
   (S)-3-Hydroxyhexadecanoyl-CoA ⇌ H2O + (2E)-Hexadecenoyl-CoA  (cytosol)
   Genes: pksI [BSU_17170] or fadB [BSU_28540]

19. 3 hydroxyacyl CoA dehydrogenase acetoacetyl CoA, EC 1.1.1.35
   (S)-3-Hydroxybutanoyl-CoA + Nicotinamide adenine dinucleotide → Acetoacetyl-CoA + H + Nicotinamide adenine dinucleotide reduced  (cytosol)
   Genes: mmgB [BSU_24160]

20. (S)-3-Hydroxydodecanoyl-CoANAD+ oxidoreductase, EC 1.1.1.211, 1.1.1.35
   (S)-3-Hydroxydodecanoyl-CoA + Nicotinamide adenine dinucleotide ⇌ 3-Oxododecanoyl-CoA + H + Nicotinamide adenine dinucleotide reduced  (cytosol)
   Genes: fadN [BSU_32840]

21. (S)-3-Hydroxytetradecanoyl-CoANAD+ oxidoreductase, EC 1.1.1.211, 1.1.1.35
   (S)-3-Hydroxytetradecanoyl-CoA + Nicotinamide adenine dinucleotide ⇌ 3-Oxotetradecanoyl-CoA + H + Nicotinamide adenine dinucleotide reduced  (cytosol)
   Genes: fadN [BSU_32840]

Genes: yhfS, mmgA, fadA, accD, accA, fabHA, fabF, fabHB, pksI, fadB, mmgB, fadN, fabD